Eicosanoid metabolism in Homo sapiens
Subsystem of model_modified (SysBioChalmers/EnzymeConstrained_humanModels), a genome-scale metabolic model of Homo sapiens. It holds 12 reactions and 16 genes.

- (13E)-11alpha-hydroxy-9,15-dioxoprost-13-enoate + H+ + NADPH <=> NADP+ + prostaglandin E1 in the cytosol. HMR_8546, encoded by DHRS4 or CBR1 or CBR3.
- H2O + leukotriene C4 <=> glutamate + LTD4 in the endoplasmic reticulum. HMR_8548 (EC 2.3.2.2), encoded by GGT1 or GGT7.
- H2O + LTD4 <=> glycine + leukotriene E4 in the cytosol. HMR_8552, no gene assigned.
- prostaglandin E2 <=> prostaglandin H2 in the endoplasmic reticulum. HMR_8560 (EC 5.3.99.3), encoded by PTGES3 or PTGES2 or PTGES.
- 6,7-dihydro-5-oxo-12-epi-LTB4 + ATP + CoA <=> 5-oxo-12(R)-hydroxy-eicosa-(8E,10E,14Z)-trienoyl-CoA + AMP + PPi in the mitochondria. Long-Chain-Fatty-Acid- Coenzyme A Ligase (EC 6.2.1.3), encoded by ACSL4 or ACSL3 or ACSL1 or ACSL5. PMID 9784915.
- 6,7-dihydro-5-oxo-12-epi-LTB4 + ATP + CoA <=> 5-oxo-12(R)-hydroxy-eicosa-(8E,10E,14Z)-trienoyl-CoA + AMP + PPi in the endoplasmic reticulum. Long-Chain-Fatty-Acid- Coenzyme A Ligase (EC 6.2.1.3), encoded by ACSL4 or ACSL3 or ACSL1 or ACSL5. PMID 9784915.
- 6,7-dihydro-5-oxo-12-epi-LTB4 + ATP + CoA <=> 5-oxo-12(R)-hydroxy-eicosa-(8E,10E,14Z)-trienoyl-CoA + AMP + PPi in the peroxisome. Long-Chain-Fatty-Acid- Coenzyme A Ligase (EC 6.2.1.3), encoded by ACSL4 or ACSL3 or ACSL1 or ACSL5. PMID 9784915.
- 10,11-dihydro-12-epi-LTB4 + ATP + CoA <=> 10,11-dihydro-LTB4-CoA + AMP + PPi in the mitochondria. Long-Chain-Fatty-Acid- Coenzyme A Ligase (EC 6.2.1.3), encoded by ACSL4 or ACSL3 or ACSL1 or ACSL5. PMID 9784915.
- ATP + CoA + 10,11-dihydro-12-epi-LTB4 <=> 10,11-dihydro-LTB4-CoA + AMP + PPi in the endoplasmic reticulum. Long-Chain-Fatty-Acid- Coenzyme A Ligase (EC 6.2.1.3), encoded by ACSL4 or ACSL3 or ACSL1 or ACSL5. PMID 9784915.
- 10,11-dihydro-12-epi-LTB4 + ATP + CoA <=> 10,11-dihydro-LTB4-CoA + AMP + PPi in the peroxisome. Long-Chain-Fatty-Acid- Coenzyme A Ligase (EC 6.2.1.3), encoded by ACSL4 or ACSL3 or ACSL1 or ACSL5. PMID 9784915.
- O2 + omega-COOH-dinor-LTE4-CoA => 18-COOH-(16E)-dinor-LTE5-CoA + H2O2 in the peroxisome. Acyl Coenzyme A Oxidase (EC 1.3.3.6), encoded by ACAA1 or ACOX3 or ACOX1. PMID 12054595.
- NAD+ + prostaglandin F2alpha <=> H+ + NADH + 15-Keto-Prostaglandin F2A in the cytosol. Formation of 15-Keto-Prostaglandin F2A (EC 1.1.1.141, 1.1.1.196), encoded by HPGD. PMID 21962087.